One subsystem of S39_minglc_871_04-11-2021 (andreas-wagner-uzh/community-assembly-2022), a genome-scale metabolic model of an organism or community that the file does not name: 17 reactions.
The model file names no subsystems; reactions are grouped by the subsystem or pathway that their identifiers have in BiGG, VMH, KEGG or MetaCyc, so a group may be only a fragment of its pathway.

1. N-Acetylputrescine:oxygen
   H2O + O2 + N-Acetylputrescine → NH3 + H2O2 + N4-Acetylaminobutanal  (cytosol)

2. Carbamoyl-phosphate:L-ornithine carbamoyltransferase
   Ornithine + cbp → Phosphate + citr-L  (cytosol)

3. L-Arginine iminohydrolase
   H2O + L-Arginine ⇌ NH3 + citr-L  (cytosol)

4. alpha-Aminobutyryl histidine hydrolase
   L-Histidine + 4abut → H2O + Homocarnosine  (cytosol)

5. trans-4-Hydroxy-L-proline:NADP+ 5-oxidoreductase
   NADPH + H+ + 3-Hydroxy-L-1-pyrroline-5-carboxylate → NADP + trans-4-Hydroxy-L-proline  (cytosol)

6. L-erythro-4-Hydroxyglutamate:NAD+ oxidoreductase
   H2O + NAD + L-4-Hydroxyglutamatesemialdehyde → NADH + H+ + (2S,4R)-2-amino-4-hydroxypentanedioate  (cytosol)

7. 4-Guanidinobutanal:NAD+ 1-oxidoreductase
   H2O + NAD + 4-Guanidinobutanal → NADH + H+ + 4-Guanidinobutanoate  (cytosol)

8. putrescine:pyruvate aminotransferase
   Pyruvate + Putrescine → L-Alanine + 4-Aminobutanal  (cytosol)

9. L-Ornithine ammonia-lyase(cyclizing)
   Ornithine ⇌ NH3 + L-Proline  (cytosol)

10. L-proline:NAD+ 2-oxidoreductase
   NAD + L-Proline → NADH + H+ + 1-Pyrroline-2-carboxylate  (cytosol)

11. L-Proline racemase
   L-Proline → D-Proline  (cytosol)

12. D-Proline:oxygen oxidoreductase (deaminating)
   O2 + D-Proline → H2O2 + 1-Pyrroline-2-carboxylate  (cytosol)

13. L-arginine:pyruvate aminotransferase
   Pyruvate + L-Arginine → L-Alanine + 2-Oxo-5-guanidinopentanoate  (cytosol)

14. L-Ornithine:2-oxo-acid aminotransferase
   2-Oxoglutarate + Ornithine ⇌ L-Glutamate + glu5sa  (cytosol)

15. L-Glutamate 5-semialdehyde:NAD+ oxidoreductase
   H2O + NAD + glu5sa ⇌ NADH + L-Glutamate + H+  (cytosol)

16. N-(omega)-Hydroxyarginine,NADPH:oxygen oxidoreductase(nitric-oxide-forming)
   NADPH + 2 O2 + H+ + 2 N-(omega)-Hydroxyarginine → 2 H2O + NADP + 2 citr-L + 2 no  (cytosol)

17. rxn05129
   Phosphocreatine → Phosphate + Creatinine  (cytosol)

Subsystem: Arginine and proline metabolism